One subsystem of AGORA2 Roseburia nov ERR171282, a genome-scale metabolic model of Roseburia nov ERR171282, version 2.01: 12 reactions and 13 genes.

reaction | equation | compartment | EC | gene rule | PMID
ATP phosphoribosyltransferase | ATP + 5-Phospho-alpha-D-ribose 1-diphosphate -> Diphosphate + 1-(5-Phosphoribosyl)-ATP | cytosol | 2.4.2.17 | ERR171282.contigs.RAST.CDS.1988 or (unknown gene and ERR171282.contigs.RAST.CDS.1987) | -
phosphoribosyl-ATP pyrophosphatase | H2O + 1-(5-Phosphoribosyl)-ATP -> H+ + Diphosphate + 1-(5-Phosphoribosyl)-AMP | cytosol | 3.6.1.31 | ERR171282.contigs.RAST.CDS.1991 and ERR171282.contigs.RAST.CDS.1991 | -
phosphoribosyl-AMP cyclohydrolase | H2O + 1-(5-Phosphoribosyl)-AMP -> 1-(5-Phosphoribosyl)-5-[(5-phosphoribosylamino)methylideneamino]imidazole-4-carboxamide | cytosol | 3.5.4.19 | ERR171282.contigs.RAST.CDS.1991 and ERR171282.contigs.RAST.CDS.1991 | -
1-(5-phosphoribosyl)-5-[(5-phosphoribosylamino)methylideneamino)imidazole-4-carboxamide isomerase | 1-(5-Phosphoribosyl)-5-[(5-phosphoribosylamino)methylideneamino]imidazole-4-carboxamide <-> 5-[(5-phospho-1-deoxyribulos-1-ylamino)methylideneamino]-1-(5-phosphoribosyl)imidazole-4-carboxamide | cytosol | 5.3.1.16 | ERR171282.contigs.RAST.CDS.1723 or ERR171282.contigs.RAST.CDS.1991 | -
Imidazole-glycerol-3-phosphate synthase | L-glutamine + 5-[(5-phospho-1-deoxyribulos-1-ylamino)methylideneamino]-1-(5-phosphoribosyl)imidazole-4-carboxamide -> 5-Amino-1-(5-Phospho-D-ribosyl)imidazole-4-carboxamide + D-erythro-1-(Imidazol-4-yl)glycerol 3-phosphate + L-glutamate + H+ | cytosol | 2.4.2.- | ERR171282.contigs.RAST.CDS.2268 and ERR171282.contigs.RAST.CDS.2269 | -
imidazoleglycerol-phosphate dehydratase | D-erythro-1-(Imidazol-4-yl)glycerol 3-phosphate -> H2O + 3-(Imidazol-4-yl)-2-oxopropyl phosphate | cytosol | 4.2.1.19 | ERR171282.contigs.RAST.CDS.1990 | -
Histidinol-phosphate aminotransferase (EC 2.6.1.9) | 2-Oxoglutarate + L-Histidinol phosphate <-> L-glutamate + 3-(Imidazol-4-yl)-2-oxopropyl phosphate | cytosol | 2.6.1.9 | ERR171282.contigs.RAST.CDS.1040 and unknown gene | -
histidinol-phosphatase | H2O + L-Histidinol phosphate -> L-Histidinol + phosphate | cytosol | 3.1.3.15 | ERR171282.contigs.RAST.CDS.2730 or ERR171282.contigs.RAST.CDS.2310 | -
L-histidinol:NAD+ oxidoreductase | L-Histidinol + NAD+ <-> H+ + L-Histidinal + NADH | cytosol | - | ERR171282.contigs.RAST.CDS.1989 | -
L-histidinal:NAD+ oxidoreductase | H2O + L-Histidinal + NAD+ -> 2 H+ + L-histidine + NADH | cytosol | - | ERR171282.contigs.RAST.CDS.1989 | -
Urocanase | H2O + Urocanate -> 4-Imidazolone-5-propanoate | cytosol | 4.2.1.49 | ERR171282.contigs.RAST.CDS.1265 | -
Imidazolonepropionase | 4-Imidazolone-5-propanoate + H2O -> N-Formimidoyl-L-glutamate + H+ | cytosol | 3.5.2.7 | ERR171282.contigs.RAST.CDS.1266 | -

Subsystem: Histidine metabolism